reductive TCA cycle II in Akkermansia muciniphila
Subsystem of YL44 (AGStecher/OMM12-Resource), a genome-scale metabolic model of Akkermansia muciniphila. It holds 19 reactions and 8 genes.

1. (S)-malate:NAD+ oxidoreductase (rxn00248_c0), EC 1.1.1.37
   NAD + L-Malate <-> H+ + NADH + Oxaloacetate  (cytosol)
   Genes: QQR33525_1

2. (S)-malate hydro-lyase (fumarate-forming) (rxn00799_c0), EC 4.2.1.2
   L-Malate <-> H2O + Fumarate  (cytosol)
   Genes: QQR34226_1

3. fumarate reductase (rxn08527_c0), EC 1.3.5.1
   Fumarate + Menaquinol 8 -> Succinate + Menaquinone 8  (cytosol)
   Genes: QQR33131_1 and (QQR33218_1 or QQR34392_1)

4. Succinate:CoA ligase (ADP-forming) (rxn00285_c0), EC 6.2.1.5
   ATP + CoA + Succinate <-> Phosphate + ADP + Succinyl-CoA  (cytosol)
   Genes: QQR33814_1 and QQR33815_1

5. 2-oxoglutarate synthase (rxn31312_c0), EC 1.2.7.3, 1.2.7.9
   H+ + CO2 + Succinyl-CoA + 2 Reducedferredoxin <-> 2-Oxoglutarate + CoA + 2 Oxidizedferredoxin  (cytosol)

6. pyruvate ferredoxin oxidoreductase (rxn05938_c0), EC 1.2.7.1
   H+ + CO2 + Acetyl-CoA + 2 Reducedferredoxin <-> Pyruvate + CoA + 2 Oxidizedferredoxin  (cytosol)

7. fumarate reductase complex (i.e. FRD, involved in anaerobic respiration, repressed in aerobic respiration) (rxn09272_c0), EC 1.3.5.1
   Succinate + Ubiquinone-8 -> Fumarate + Ubiquinol-8  (cytosol)
   Genes: QQR33218_1 or QQR34392_1

8. fumarate reductase (rxn08528_c0), EC 1.3.5.1
   Fumarate + 2-Demethylmenaquinol 8 -> Succinate + 2-Demethylmenaquinone 8  (cytosol)
   Genes: QQR33131_1 and (QQR33218_1 or QQR34392_1)

9. Succinic dehydrogenase (rxn09417_c0), EC 1.3.5.1
   Succinate + Ubiquinone-6 -> Fumarate + Ubiquinol-6  (cytosol)
   Genes: QQR33218_1 or QQR34392_1

10. succinate dehydrogenase (menaquinol 7:0 proton) (rxn13706_c0), EC 1.3.5.1
   Fumarate [cytosol] + mql7 [extracellular space] <-> Succinate [cytosol] + Menaquinone 7 [extracellular space]
   Genes: QQR33131_1 and (QQR33218_1 or QQR34392_1)

11. succinate dehydrogenase (methylmenaquinol 7: 0proton) (rxn13707_c0), EC 1.3.5.1
   Fumarate [cytosol] + methymenaquinol 7 [extracellular space] -> Succinate [cytosol] + methylmenaquinone 7 [extracellular space]
   Genes: QQR33131_1 and (QQR33218_1 or QQR34392_1)

12. citrate hydroxymutase (rxn00973_c0), EC 4.2.1.3, 4.2.1.4
   Citrate <-> Isocitrate  (cytosol)
   Genes: QQR33057_1

13. isocitrate hydro-lyase (cis-aconitate-forming) (rxn01388_c0), EC 4.2.1.3, 4.2.1.4
   Isocitrate <-> H2O + cis-Aconitate  (cytosol)
   Genes: QQR33057_1

14. citrate hydro-lyase (cis-aconitate-forming) (rxn00974_c0), EC 4.2.1.3, 4.2.1.4
   Citrate <-> H2O + cis-Aconitate  (cytosol)
   Genes: QQR33057_1

15. isocitrate hydro-lyase (cis-aconitate-forming) (rxn15280_c0), EC 4.2.1.3, 4.2.1.4
   D-threo-Isocitric acid <-> H2O + cis-Aconitate  (cytosol)
   Genes: QQR33057_1

16. isocitrate hydro-lyase (cis-aconitate-forming) (rxn15281_c0), EC 4.2.1.3, 4.2.1.4
   D-erythro-Isocitric acid <-> H2O + cis-Aconitate  (cytosol)
   Genes: QQR33057_1

17. Itaconate:CoA ligase (ADP-forming) (rxn01731_c0), EC 6.2.1.5
   H+ + ATP + CoA + Itaconate <-> Phosphate + ADP + Itaconyl-CoA  (cytosol)
   Genes: QQR33814_1 and QQR33815_1

18. citrate hydroxymutase (rxn15171_c0), EC 4.2.1.3, 4.2.1.4
   Citrate <-> D-threo-Isocitric acid  (cytosol)
   Genes: QQR33057_1

19. citrate hydroxymutase (rxn15172_c0), EC 4.2.1.3, 4.2.1.4
   Citrate <-> D-erythro-Isocitric acid  (cytosol)
   Genes: QQR33057_1